Ligilactobacillus_salivarius_MAG_02_testmultiplegenomes (TheMEMOLab/SalmonMicrobialGenomeAtlas_SMGA): Glyoxylate and dicarboxylate metabolism
Organism: Ligilactobacillus salivarius
3 reactions and 2 genes.

1. Phosphoglycolate Phosphatase, EC 3.1.3.18
   2-phosphonatoglycolate(3-) + Water -> glycolate + hydrogenphosphate  (cytosol)
   Genes: Ligilactobacillus_salivarius_MAG_02__testmultiplegenomes.RAST.CDS.1647

2. tartronate semialdehyde reductase irreversible
   2-Hydroxy-3-oxopropanoate + proton + Nicotinamide adenine dinucleotide - reduced -> D-glycerate + Nicotinamide adenine dinucleotide  (cytosol)
   Genes: Ligilactobacillus_salivarius_MAG_02__testmultiplegenomes.RAST.CDS.12

3. tartronate semialdehyde reductase, NADP
   2-Hydroxy-3-oxopropanoate + proton + Nicotinamide adenine dinucleotide phosphate - reduced <-> D-glycerate + Nicotinamide adenine dinucleotide phosphate  (cytosol)
   Genes: Ligilactobacillus_salivarius_MAG_02__testmultiplegenomes.RAST.CDS.12

Genes: Ligilactobacillus_salivarius_MAG_02__testmultiplegenomes.RAST.CDS.1647, Ligilactobacillus_salivarius_MAG_02__testmultiplegenomes.RAST.CDS.12